reductive TCA cycle I in Opitutus sp. GAS368
Subsystem of Opitutus_sp_GAS368 (AuReMe/HoloInteract), a genome-scale metabolic model of Opitutus sp. GAS368. It holds 5 reactions and 7 genes.

reaction | equation | compartment | EC | gene rule | PMID
FUMHYDR-RXN: class II fumarate hydratase | (S)-malate <=> fumarate + H2O | cytosol | - | BLU29_RS09520 | -
R601-RXN: succinate dehydrogenase/fumarate reductase iron-sulfur subunit | a menaquinol + fumarate <=> a menaquinone + succinate | cytosol | - | (BLU29_RS05735) or (BLU29_RS05740) | -
SUCCCOASYN-RXN: ADP-forming succinate--CoA ligase subunit beta | succinate + CoA + ATP <=> succinyl-CoA + ADP + phosphate | cytosol | - | (BLU29_RS02275) or (BLU29_RS02270) | -
ISOCITDEH-RXN: NADP-dependent isocitrate dehydrogenase | D-threo-isocitrate + NADP+ <=> 2-oxoglutarate + CO2 + NADPH | cytosol | - | BLU29_RS16425 | -
MALATE-DEH-RXN: malate dehydrogenase | (S)-malate + NAD+ <=> oxaloacetate + NADH + H+ | cytosol | - | BLU29_RS06745 | -